AGORA2 Staphylococcus epidermidis VCU081: Ubiquinone and other terpenoid-quinone biosynthesis
Organism: Staphylococcus epidermidis VCU081
25 reactions and 12 genes.

1. Chorismate pyruvate lyase, EC 4.1.3.40
   chorismate => 4-hydroxybenzoate + Pyruvate  (cytosol)

2. Hydroxybenzoate octaprenyltransferase, EC 2.5.1.39
   4-hydroxybenzoate + all-trans-Octaprenyl diphosphate => 3-Octaprenyl-4-hydroxybenzoate + Diphosphate  (cytosol)

3. Octaprenyl-hydroxybenzoate decarboxylase, EC 4.1.1.-
   3-Octaprenyl-4-hydroxybenzoate + H+ => 2-Octaprenylphenol + CO2  (cytosol)

4. 2-Octaprenylphenol hydroxylase (anaerobic)
   2-Octaprenylphenol + 2 ATP + 3 H2O + NAD+ => 2-Octaprenyl-6-hydroxyphenol + 2 ADP + 3 H+ + NADH + 2 phosphate  (cytosol)

5. 2-octaprenyl-6-hydroxyphenol methylase, EC 2.1.1.222, 2.1.1.64
   2-Octaprenyl-6-hydroxyphenol + S-Adenosyl-L-methionine => 2-Octaprenyl-6-methoxyphenol + S-Adenosyl-L-homocysteine + H+  (cytosol)

6. 2-octaprenyl-6-methoxyphenol hydroxylase (anaerobic), EC 1.14.13.-
   2-Octaprenyl-6-methoxyphenol + 2 ATP + 3 H2O + NAD+ => 2-Octaprenyl-6-methoxy-1,4-benzoquinol + 2 ADP + 3 H+ + NADH + 2 phosphate  (cytosol)

7. 2-Octaprenyl-6-methoxy-benzoquinol methylase, EC 2.1.1.201
   2-Octaprenyl-6-methoxy-1,4-benzoquinol + S-Adenosyl-L-methionine => 2-Octaprenyl-3-methyl-6-methoxy- 1,4-benzoquinol + S-Adenosyl-L-homocysteine + H+  (cytosol)

8. 2-Octaprenyl-3-methyl-6-methoxy-1,4-benzoquinol hydroxylase (anaerobic), EC 1.14.13.-
   2-Octaprenyl-3-methyl-6-methoxy- 1,4-benzoquinol + 2 ATP + 3 H2O + NAD+ => 2-Octaprenyl-3-methyl-5-hydroxy-6-methoxy-1,4-benzoquinol + 2 ADP + 3 H+ + NADH + 2 phosphate  (cytosol)

9. 3-Dimethylubiquinonol 3-methyltransferase, EC 2.1.1.64
   2-Octaprenyl-3-methyl-5-hydroxy-6-methoxy-1,4-benzoquinol + S-Adenosyl-L-methionine => S-Adenosyl-L-homocysteine + H+ + Ubiquinol-8  (cytosol)

10. S-adenosylmethione,2-demthylmenaquinone methyltransferase (menaquinone 7)
   S-Adenosyl-L-homocysteine + Menaquinol 7 + NADP+ => 2-Demethylmenaquinone 7 + S-Adenosyl-L-methionine + NADPH  (cytosol)

11. 1,4-dihydroxy-2-naphthoate polyprenyltransferase, EC 2.5.1.74
   2-Demethylmenaquinone 7 + CO2 + NADH + Diphosphate => 1,4-Dihydroxy-2-naphthoate + all-trans-Heptaprenyl diphosphate + NAD+  (cytosol)

12. 1,4-dihydroxy-2-naphthoate octaprenyltransferase (EC 2.5.1.74)
   1,4-Dihydroxy-2-naphthoate + Phytyl diphosphate <=> CO2 + Demethylphylloquinone + H+ + Diphosphate  (cytosol)
   Genes: EQW00_RS08930

13. 1,4-dihydroxy-2-naphthoate octaprenyltransferase
   1,4-Dihydroxy-2-naphthoate + all-trans-Octaprenyl diphosphate => 2-Demethylmenaquinone 8 + CO2 + H+ + Diphosphate  (cytosol)
   Genes: 904326.3.513.peg

14. S-adenosylmethione:2-demthylmenaquinone methyltransferase (menaquinone 8)
   2-Demethylmenaquinone 8 + S-Adenosyl-L-methionine <=> S-Adenosyl-L-homocysteine + H+ + Menaquinone 8  (cytosol)
   Genes: 904326.3.943.peg

15. 1,4-dihydroxy-2-naphthoate octaprenyltransferase, EC 2.5.1.74
   1,4-Dihydroxy-2-naphthoate + H+ + all-trans-Octaprenyl diphosphate => 2-Demethylmenaquinol 8 + CO2 + Diphosphate  (cytosol)
   Genes: EQW00_RS08930

16. S-adenosylmethione:2-demthylmenaquinole methyltransferase (menaquinone 8), EC 2.1.1.163
   2-Demethylmenaquinol 8 + S-Adenosyl-L-methionine => S-Adenosyl-L-homocysteine + H+ + Menaquinol 8  (cytosol)

17. 2 succinyl 6 hydroxy 2 4 cyclohexadiene 1 carboxylate synthase, EC 4.2.99.20, 2.2.1.9
   2-Oxoglutarate + H+ + Isochorismate <=> 2-Succinyl-6-hydroxy-2,4-cyclohexadiene-1-carboxylate + CO2 + Pyruvate  (cytosol)

18. O-succinylbenzoate-CoA synthase, EC 4.2.1.-
   2-Succinyl-6-hydroxy-2,4-cyclohexadiene-1-carboxylate => H2O + o-Succinylbenzoate  (cytosol)
   Genes: 904326.3.678.peg

19. o-succinylbenzoate-CoA ligase, EC 6.2.1.26
   ATP + CoA + o-Succinylbenzoate => AMP + Diphosphate + O-Succinylbenzoyl-CoA  (cytosol)
   Genes: 904326.3.679.peg

20. 1,4-dihydroxy-2-naphthoyl-CoA synthase
   H+ + O-Succinylbenzoyl-CoA => 1,4-Dihydroxy-2-naphthoyl-CoA + H2O  (cytosol)
   Genes: SEVCU081_RS08400

21. 1,4-dihydroxy-2-naphthoyl-CoA hydrolase
   1,4-Dihydroxy-2-naphthoyl-CoA + H2O => CoA + 1,4-Dihydroxy-2-naphthoate + H+  (cytosol)
   Genes: 904326.3.257.peg

22. naphthoate synthase, EC 4.1.3.36
   O-Succinylbenzoyl-CoA => CoA + 1,4-Dihydroxy-2-naphthoate  (cytosol)
   Genes: 904326.3.509.peg

23. isochorismate synthase, EC 5.4.99.6
   chorismate <=> Isochorismate  (cytosol)
   Genes: 904326.3.512.peg

24. 2-succinyl-5-enolpyruvyl-6-hydroxy-3-cyclohexene-1-carboxylic-acid synthase, EC 2.2.1.9
   2-Oxoglutarate + H+ + Isochorismate => 2-Succinyl-5-enolpyruvyl-6-hydroxy-3-cyclohexene-1-carboxylate + CO2  (cytosol)
   Genes: 904326.3.511.peg

25. 2-succinyl-6-hydroxy-2,4-cyclohexadiene-1-carboxylate synthase, EC 4.2.99.20
   2-Succinyl-5-enolpyruvyl-6-hydroxy-3-cyclohexene-1-carboxylate => 2-Succinyl-6-hydroxy-2,4-cyclohexadiene-1-carboxylate + Pyruvate  (cytosol)
   Genes: 904326.3.409.peg or 904326.3.510.peg